BL7 (wtscott31/megasphaera-mjr8396c-gem): ammonia assimilation cycle III
Organism: an organism or community that the file does not name
5 reactions and 8 genes.

1. L-Glutamine amidohydrolase, EC 3.5.1.38, 3.5.1.1
   H2O + L-Glutamine -> NH3 + L-Glutamate  (cytosol)
   Genes: APHX01000050_1_23
   KEGG R00256; MetaNetX MNXR100030

2. L-Glutamate:NADP+ oxidoreductase (deaminating), EC 1.4.1.3, 1.4.1.4
   H2O + NADP + L-Glutamate <-> H+ + NH3 + NADPH + 2-Oxoglutarate  (cytosol)
   Genes: (APHX01000004_1_20 and APHX01000017_1_35) or APHX01000007_1_6 or APHX01000018_1_57
   KEGG R00248; MetaNetX MNXR100086

3. L-Asparagine amidohydrolase, EC 3.5.1.38, 3.5.1.1
   H2O + L-Asparagine -> NH3 + L-Aspartate  (cytosol)
   Genes: APHX01000050_1_23
   KEGG R00485; MetaNetX MNXR96056

4. L-Aspartate ammonia-lyase, EC 4.3.1.1
   L-Aspartate -> NH3 + Fumarate  (cytosol)
   Genes: APHX01000005_1_27 or APHX01000050_1_23 or APHX01000051_1_9 or APHX01000053_1_11
   KEGG R00490; MetaNetX MNXR96099

5. D-Glutamine amidohydrolase, EC 3.5.1.38, 3.5.1.1
   H2O + D-Glutamine -> NH3 + D-Glutamate  (cytosol)
   Genes: APHX01000050_1_23
   KEGG R01579; MetaNetX MNXR107063